One subsystem of MegaModel for ASV00903 from 7 GCFs (ModelSEED/ProjectNotebooks), a genome-scale metabolic model of an organism or community that the file does not name: 9 reactions and 6 genes.
The model file names no subsystems; reactions are grouped by the subsystem or pathway that their identifiers have in BiGG, VMH, KEGG or MetaCyc, so a group may be only a fragment of its pathway.

- O-Acetyl-L-homoserine + Hydrogen sulfide => L-homocysteine + Acetate + H+ in the cytosol. O-acetylhomoserine (thiol)-lyase (EC 2.5.1.49), encoded by LCK_RS07560. MetaNetX MNXR30666.
- S-Adenosyl-L-methionine + L-homocysteine => S-Adenosyl-L-homocysteine + H+ + L-methionine in the cytosol. homocysteine S-methyltransferase (EC 2.1.1.10), encoded by LCK_RS02880. MetaNetX MNXR2929.
- ATP + H2O + L-methionine => S-Adenosyl-L-methionine + phosphate + Diphosphate in the cytosol. Methionine Adenosyltransferase (EC 2.5.1.6), encoded by LCK_RS06995. Rhea 21083; KEGG R00177; MetaNetX MNXR101407.
- S-Methyl-L-methionine + L-homocysteine => H+ + 2 L-methionine in the cytosol. Homocysteine Methyltransferase (EC 2.1.1.10), encoded by LCK_RS02880. MetaNetX MNXR2930.
- Succinyl-CoA + L-homoserine => O-Succinyl-L-homoserine + CoA in the cytosol. homoserine O-succinyltransferase (EC 2.3.1.46), encoded by LCK_RS07565. MetaNetX MNXR3051.
- H2O + O-Succinyl-L-homoserine <=> 2-Oxobutanoate + H+ + Ammonium + Succinate in the cytosol. O-succinylhomoserine lyase (elimination), reversible (EC 4.2.99.9), encoded by LCK_RS07560. MetaNetX MNXR84197.
- O-Acetyl-L-homoserine + L-cysteine => Acetate + L-cystathionine + H+ in the cytosol. O-Acetyl-L-homoserine succinate-lyase (adding cysteine) (EC 2.5.1.48), encoded by LCK_RS07560. MetaNetX MNXR79604.
- L-cystathionine + H2O => L-homocysteine + Ammonium + Pyruvate in the cytosol. cystathionine b-lyase (EC 4.4.1.8), encoded by LCK_RS07555. MetaNetX MNXR93712.
- S-Ribosyl-L-homocysteine => 4,5-dihydroxy-2,3-pentanedione + L-homocysteine in the cytosol. S-ribosylhomocysteine cleavage enzyme (EC 4.4.1.21), encoded by LCK_RS07545. MetaNetX MNXR4623.

Subsystem: Methionine Metabolism